Cardiolipin Biosynthesis CL(15:0/16:1(9Z)/18:1(9Z)/18:2(9Z,12Z)) (SMP0097885, PW098908)

Organism: Drosophila melanogaster
Category: Metabolite Pathway / Metabolic

Description
Cardiolipin (CL) is an important component of the inner mitochondrial membrane where it constitutes about 20% of the total lipid composition. It is essential for the optimal function of numerous enzymes that are involved in mitochondrial energy metabolism (Wikipedia). Cardiolipin biosynthesis occurs mainly in the mitochondria, but there also exists an alternative synthesis route for CDP-diacylglycerol that takes place in the endoplasmic reticulum. This second route may supplement this pathway. All membrane-localized enzymes are coloured dark green in the image. First, dihydroxyacetone phosphate (or glycerone phosphate) from glycolysis is used by the cytosolic enzyme glycerol-3-phosphate dehydrogenase [NAD(+)] to synthesize sn-glycerol 3-phosphate. Second, the mitochondrial outer membrane enzyme glycerol-3-phosphate acyltransferase esterifies an acyl-group to the sn-1 position of sn-glycerol 3-phosphate to form 1-acyl-sn-glycerol 3-phosphate (lysophosphatidic acid or LPA). Third, the enzyme 1-acyl-sn-glycerol-3-phosphate acyltransferase converts LPA into phosphatidic acid (PA or 1,2-diacyl-sn-glycerol 3-phosphate) by esterifying an acyl-group to the sn-2 position of the glycerol backbone. PA is then transferred to the inner mitochondrial membrane to continue cardiolipin synthesis. Fourth, magnesium-dependent phosphatidate cytidylyltransferase catalyzes the conversion of PA into CDP-diacylglycerol. Fifth, CDP-diacylglycerol--glycerol-3-phosphate 3-phosphatidyltransferase synthesizes phosphatidylglycerophosphate (PGP). Sixth, phosphatidylglycerophosphatase and protein-tyrosine phosphatase dephosphorylates PGP to form phosphatidylglycerol (PG). Last, cardiolipin synthase catalyzes the synthesis of cardiolipin by transferring a phosphatidyl group from a second CDP-diacylglycerol to PG. It requires a divalent metal cation cofactor.

Proteins
Phosphatidate cytidylyltransferase (CdsA-RA, B6IDT4); BcDNA.GH07066 (mino, Q9Y137); 1-acyl-sn-glycerol-3-phosphate acyltransferase (Agpat1, Q9VYJ4); Glycerol-3-phosphate dehydrogenase [NAD(+)], cytoplasmic (Gpdh, Q9VML0); CDP-diacylglycerol--glycerol-3-phosphate 3-phosphatidyltransferase (PL D, Q9VE36); Phosphatidylglycerophosphatase and protein-tyrosine phosphatase 1 (PTPMT1, Q9VCI6); Probable cardiolipin synthase (CMP-forming) (CLS, Q9VBN4)

Metabolites
CDP-DG(15:0/16:1(9Z)); CDP-DG(18:1(9Z)/18:2(9Z,12Z)); CL(15:0/16:1(9Z)/18:1(9Z)/18:2(9Z,12Z)); Coenzyme A; Cytidine monophosphate; Cytidine triphosphate; Dihydroxyacetone phosphate; Glycerol 3-phosphate; Hydrogen Ion; LPA(15:0/0:0); NAD; NADH; PA(15:0/16:1(9Z)); PG(15:0/16:1(9Z)); PGP(15:0/16:1(9Z)); Palmitoleyl-CoA; Pentadecanoyl-CoA; Phosphate; Pyrophosphate; Water

Reactions and transport
1. NADH + Dihydroxyacetone phosphate + Hydrogen Ion => NAD + Glycerol 3-phosphate; catalysed by Glycerol-3-phosphate dehydrogenase [NAD(+)], cytoplasmic (Gpdh)
2. Pentadecanoyl-CoA + Glycerol 3-phosphate => Coenzyme A + LPA(15:0/0:0); catalysed by BcDNA.GH07066 (mino)
3. LPA(15:0/0:0) + Palmitoleyl-CoA => Coenzyme A + PA(15:0/16:1(9Z)); catalysed by 1-acyl-sn-glycerol-3-phosphate acyltransferase (Agpat1)
4. Transport: PA(15:0/16:1(9Z)) [Mitochondrial Outer Membrane] => PA(15:0/16:1(9Z)) [Mitochondrial Inner Membrane]
5. Cytidine triphosphate + PA(15:0/16:1(9Z)) => CDP-DG(15:0/16:1(9Z)) + Pyrophosphate; catalysed by Phosphatidate cytidylyltransferase (CdsA-RA); EC 2.7.7.41
6. CDP-DG(15:0/16:1(9Z)) + Glycerol 3-phosphate => Cytidine monophosphate + PGP(15:0/16:1(9Z)); catalysed by CDP-diacylglycerol--glycerol-3-phosphate 3-phosphatidyltransferase (PL D); EC 2.7.8.5
7. Water + PGP(15:0/16:1(9Z)) => PG(15:0/16:1(9Z)) + Phosphate; catalysed by Phosphatidylglycerophosphatase and protein-tyrosine phosphatase 1 (PTPMT1)
8. CDP-DG(18:1(9Z)/18:2(9Z,12Z)) + PG(15:0/16:1(9Z)) => Cytidine monophosphate + CL(15:0/16:1(9Z)/18:1(9Z)/18:2(9Z,12Z)); catalysed by Probable cardiolipin synthase (CMP-forming) (CLS)

Linked pathways
Glycolysis via Dihydroxyacetone phosphate

References
PMID 21676256, PMID 22409430, PMID 21985965, PMID 10731132, PMID 12537568, PMID 12537572